One subsystem of F. saccharivorans H1 (complicatedZ/CGP), a genome-scale metabolic model of an organism or community that the file does not name: 51 reactions and 33 genes.
The model file names no subsystems; reactions are grouped by the subsystem or pathway that their identifiers have in BiGG, VMH, KEGG or MetaCyc, so a group may be only a fragment of its pathway.

reaction | equation | compartment | EC | gene rule | PMID
XTP pyrophosphohydrolase | H2O + XTP -> PPi + 2 H+ + XMP | cytosol | 3.6.1.-, 3.6.1.19, 3.6.1.66 | NOIBFMEG_00867 | -
Xanthosine-5'-phosphate:L-glutamine amido-ligase (AMP-forming) | H2O + ATP + L-Glutamine + XMP -> PPi + AMP + L-Glutamate + 3 H+ + GMP | cytosol | 6.3.5.2 | NOIBFMEG_00619 or NOIBFMEG_00619 | -
ATP:GMP phosphotransferase | ATP + H+ + GMP <-> ADP + GDP | cytosol | 2.7.4.8 | NOIBFMEG_01450 | -
Guanosine 5'-monophosphate phosphohydrolase | H2O + GMP -> Phosphate + Guanosine | cytosol | 3.1.3.5 | NOIBFMEG_02198 | -
guanosine:phosphate alpha-D-ribosyltransferase | Phosphate + Guanosine <-> Guanine + Ribose 1-phosphate | cytosol | 2.4.2.1, 2.4.2.15 | NOIBFMEG_03020 | -
GMP:diphosphate 5-phospho-alpha-D-ribosyltransferase | PRPP + Guanine -> PPi + H+ + GMP | cytosol | 2.4.2.22, 2.4.2.7, 2.4.2.8 | NOIBFMEG_00638 | -
Deoxyguanosine:orthophosphate ribosyltransferase | Phosphate + Deoxyguanosine <-> Guanine + deoxyribose-1-phosphate | cytosol | 2.4.2.1, 2.4.2.4 | NOIBFMEG_03020 | -
Deoxyadenosine:orthophosphate ribosyltransferase | Phosphate + Deoxyadenosine <-> Adenine + deoxyribose-1-phosphate | cytosol | 2.4.2.1 | NOIBFMEG_03020 | -
AMP:diphosphate phospho-D-ribosyltransferase | PRPP + Adenine -> PPi + AMP + H+ | cytosol | 2.4.2.7, 2.4.2.8 | NOIBFMEG_02402 | -
Adenosine:phosphate alpha-D-ribosyltransferase | Phosphate + Adenosine <-> Adenine + Ribose 1-phosphate | cytosol | 2.4.2.1 | NOIBFMEG_03020 | -
inosine:phosphate alpha-D-ribosyltransferase | Phosphate + Inosine <-> HYXN + Ribose 1-phosphate | cytosol | 2.4.2.1, 2.4.2.15 | NOIBFMEG_03020 | -
IMP:diphosphate phospho-D-ribosyltransferase | PRPP + HYXN -> PPi + H+ + IMP | cytosol | 2.4.2.8 | NOIBFMEG_00638 | -
IMP:L-aspartate ligase (GDP-forming) | GTP + L-Aspartate + IMP -> Phosphate + GDP + 2 H+ + Adenylosuccinate | cytosol | 6.3.4.4 | NOIBFMEG_00813 | -
N6-(1,2-dicarboxyethyl)AMP AMP-lyase (fumarate-forming) | Adenylosuccinate <-> AMP + Fumarate | cytosol | 4.3.2.2 | NOIBFMEG_00814 or NOIBFMEG_00814 | -
1-(5'-Phosphoribosyl)-5-amino-4-(N-succinocarboxamide)-imidazole AMP-lyase | SAICAR <-> H+ + Fumarate + AICAR | cytosol | 4.3.2.2 | NOIBFMEG_00814 | -
10-Formyltetrahydrofolate:5'-phosphoribosyl-5-amino-4-imidazolecarboxamide formyltransferase | 10-Formyltetrahydrofolate + AICAR <-> Tetrahydrofolate + FAICAR | cytosol | 2.1.2.3 | NOIBFMEG_00845 | -
10-Formyltetrahydrofolate:5'-phosphoribosylglycinamide formyltransferase | 10-Formyltetrahydrofolate + GAR <-> H+ + Tetrahydrofolate + N-Formyl-GAR | cytosol | 2.1.2.2 | NOIBFMEG_02686 | -
5'-Phosphoribosylformylglycinamide:L-glutamine amido-ligase (ADP-forming) | H2O + ATP + L-Glutamine + N-Formyl-GAR -> ADP + Phosphate + L-Glutamate + H+ + 5'-Phosphoribosylformylglycinamidine | cytosol | 6.3.5.3 | NOIBFMEG_02370 and NOIBFMEG_02370 | -
2-(Formamido)-N1-(5-phosphoribosyl)acetamidine cyclo-ligase (ADP-forming) | ATP + 5'-Phosphoribosylformylglycinamidine -> ADP + Phosphate + H+ + AIR | cytosol | 6.3.3.1 | NOIBFMEG_02687 | -
IMP 1,2-hydrolase (decyclizing) | H2O + IMP <-> FAICAR | cytosol | 2.1.2.3, 3.5.4.10 | NOIBFMEG_00846 | -
1-(5'-Phosphoribosyl)-5-amino-4-imidazolecarboxamide:pyrophosphate phosphoribosyltransferase | PPi + H+ + AICAR <-> PRPP + 5-Amino-4-imidazolecarboxyamide | cytosol | 2.4.2.7 | NOIBFMEG_02402 | -
5-phosphoribosylamine:diphosphate phospho-alpha-D-ribosyltransferase (glutamate-amidating) | H2O + L-Glutamine + PRPP -> PPi + L-Glutamate + H+ + 5-Phosphoribosylamine | cytosol | 2.4.2.14 | NOIBFMEG_01739 or NOIBFMEG_01460 | -
5-Phospho-D-ribosylamine:glycine ligase (ADP-forming) | ATP + Glycine + 5-Phosphoribosylamine -> ADP + Phosphate + H+ + GAR | cytosol | 6.3.4.13 | NOIBFMEG_02685 | -
XMP:pyrophosphate phosphoribosyltransferase | PRPP + XAN -> PPi + H+ + XMP | cytosol | 2.4.2.22, 2.4.2.8 | NOIBFMEG_00629 | -
IMP:NAD+ oxidoreductase | H2O + NAD + IMP <-> NADH + H+ + XMP | cytosol | 1.1.1.205 | NOIBFMEG_00738 | -
Xanthosine 5'-phosphate phosphohydrolase | H2O + XMP -> Phosphate + Xanthosine | cytosol | 3.1.3.5 | NOIBFMEG_02198 | -
Xanthosine:orthophosphate ribosyltransferase | Phosphate + Xanthosine <-> XAN + Ribose 1-phosphate | cytosol | 2.4.2.-, 2.4.2.1 | NOIBFMEG_03020 | -
Inosine 5'-monophosphate phosphohydrolase | H2O + IMP -> Phosphate + Inosine | cytosol | 3.1.3.5, 3.1.3.99 | NOIBFMEG_02198 | -
Deoxyinosine:orthophosphate ribosyltransferase | Phosphate + Deoxyinosine <-> HYXN + deoxyribose-1-phosphate | cytosol | 2.4.2.1, 2.4.2.4 | NOIBFMEG_03020 | -
Inosine 5'-triphosphate pyrophosphohydrolase | H2O + ITP -> PPi + 2 H+ + IMP | cytosol | 3.6.1.-, 3.6.1.19, 3.6.1.8 | NOIBFMEG_00867 | -
ATP:AMP phosphotransferase | ATP + AMP + H+ <-> 2 ADP | cytosol | 2.7.4.3 | NOIBFMEG_00109 | -
2'-Deoxyguanosine 5'-triphosphate:oxydized-thioredoxin 2'-oxidoreductase | GTP + trdrd -> H2O + dGTP + trdox | cytosol | 1.17.4.2 | NOIBFMEG_00849 | -
dGTP:pyruvate 2-O-phosphotransferase | Pyruvate + dGTP <-> Phosphoenolpyruvate + H+ + dGDP | cytosol | 2.7.1.40 | NOIBFMEG_02375 | -
dATP:pyruvate 2-O-phosphotransferase | Pyruvate + dATP <-> Phosphoenolpyruvate + H+ + dADP | cytosol | 2.7.1.40 | NOIBFMEG_02375 | -
ATP:dAMP phosphotransferase | ATP + H+ + dAMP <-> ADP + dADP | cytosol | 2.7.4.11, 2.7.4.3 | NOIBFMEG_00109 | -
ATP:(d)GMP phosphotransferase | ATP + H+ + dGMP <-> ADP + dGDP | cytosol | 2.7.4.12, 2.7.4.8 | NOIBFMEG_01450 | -
P1,P4-bis(5'-adenosyl)-tetraphosphate adenylohydrolase | H2O + AppppA <-> ATP + AMP + H+ | cytosol | 3.6.1.17, 3.6.1.61 | NOIBFMEG_00389 | -
ATP:GTP 3'-diphosphotransferase | ATP + GTP -> AMP + 2 H+ + Guanosine 5'-triphosphate,3'-diphosphate | cytosol | 2.7.6.5 | NOIBFMEG_00373 | -
Urea amidohydrolase | H2O + 2 H+ + Urea -> CO2 + 2 NH3 | cytosol | 3.5.1.5 | NOIBFMEG_01122 and NOIBFMEG_01123 and NOIBFMEG_01124 | -
GTP phosphohydrolase (vesicle-releasing) | H2O + GTP -> Phosphate + GDP + H+ | cytosol | 3.6.1.15, 3.6.1.5, 3.6.5.1 | NOIBFMEG_00800 | -
2'-Deoxyguanosine 5'-diphosphate:oxidized-thioredoxin 2'-oxidoreductase | GDP + trdrd -> H2O + dGDP + trdox | cytosol | 1.17.4.1 | NOIBFMEG_00824 | -
ATP:carbamate phosphotransferase | ATP + CO2 + NH3 <-> ADP + 2 H+ + Carbamoylphosphate | cytosol | 2.7.2.2 | NOIBFMEG_00810 | -
2'-Deoxyinosine-5'-triphosphate pyrophosphohydrolase | H2O + dITP -> PPi + 2 H+ + dIMP | cytosol | 3.6.1.-, 3.6.1.19 | NOIBFMEG_00867 | -
2'-Deoxyadenosine 5'-triphosphate:oxydized-thioredoxin 2'-oxidoreductase | ATP + trdrd -> H2O + dATP + trdox | cytosol | 1.17.4.2 | NOIBFMEG_00849 | -
rxn04457 | 5-Hydroxy-2-oxo-4-ureido-2,5-dihydro-1H-imidazole-5-carboxylate -> CO2 + (R)-Allantoin | cytosol | - | - | -
guanosine-3',5'-bis(diphosphate) 3'-diphosphohydrolase | H2O + Guanosine 3',5'-bis(diphosphate) -> PPi + GDP | cytosol | 3.1.7.2 | NOIBFMEG_02401 | -
2'-Deoxyguanosine 5'-monophosphate phosphohydrolase | H2O + dGMP -> Phosphate + Deoxyguanosine | cytosol | 3.1.3.5 | NOIBFMEG_02198 | -
5-carboxyamino-1-(5-phospho-D-ribosyl)imidazole carboxymutase | 5-phosphoribosyl-5-carboxyaminoimidazole <-> 5'-Phosphoribosyl-4-carboxy-5-aminoimidazole | cytosol | 5.4.99.18 | NOIBFMEG_02688 | -
1-(5-Phosphoribosyl)-5-amino-4-carboxyimidazole:L-aspartate ligase (ADP-forming) | ATP + L-Aspartate + 5'-Phosphoribosyl-4-carboxy-5-aminoimidazole -> ADP + Phosphate + H+ + SAICAR | cytosol | 6.3.2.6 | NOIBFMEG_01224 | -
GTP:pyruvate 2-O-phosphotransferase | Pyruvate + GTP -> GDP + Phosphoenolpyruvate + H+ | cytosol | 2.7.1.40 | NOIBFMEG_02375 | -
2'-Deoxyadenosine 5'-monophosphate phosphohydrolase | H2O + dAMP -> Phosphate + Deoxyadenosine | cytosol | 3.1.3.5 | NOIBFMEG_02198 | -

Subsystem: Purine metabolism